Bile acid metabolism in Escherichia coli DEC3D
Subsystem of AGORA2 Escherichia coli DEC3D, a genome-scale metabolic model of Escherichia coli DEC3D, version 2.01. It holds 6 reactions and 2 genes.

reaction | equation | compartment | EC | gene rule | PMID
7AHSDH: 7-alpha-hydroxysteroid dehydrogenase | Cholate + Nicotinamide adenine dinucleotide ⇌ 3alpha,12alpha-Dihydroxy-7-oxo-5beta-cholanate + proton + Nicotinamide adenine dinucleotide - reduced | cytosol | - | - | -
7AHSDHepp: 7-alpha hydroxysteroid dehydrogenase, NAD+ dependent, cholate specific, periplasmatic | Cholate [periplasm] + Nicotinamide adenine dinucleotide [cytosol] ⇌ 3alpha,12alpha-Dihydroxy-7-oxo-5beta-cholanate [periplasm] + proton [cytosol] + Nicotinamide adenine dinucleotide - reduced [cytosol] | several | - | - | -
CDCA7aHSDHepp: 7-alpha hydroxysteroid dehydrogenase, NAD+ dependent, chenodeoxycholate specific, periplasmatic | chenodeoxycholate [periplasm] + Nicotinamide adenine dinucleotide [cytosol] ⇌ 7-Dehydrochenodeoxycholate [periplasm] + proton [cytosol] + Nicotinamide adenine dinucleotide - reduced [cytosol] | several | - | - | -
GDCABSHepp: Glycodeoxycholate hydrolysis by bile salt hydrolase (EC 3.5.1.24), periplasmatic | Glycodeoxycholic Acid + Water → deoxycholic acid + Glycine + proton | periplasm | - | - | -
HC01459OR: rxn03289 | 3alpha,7alpha,12alpha,24-Tetrahydroxy-5beta-cholestanoyl-CoA + Nicotinamide adenine dinucleotide ⇌ 3alpha,7alpha,12alpha-trihydroxy-24-oxo-5beta-cholestan-26-oyl-CoA(4-) + proton + Nicotinamide adenine dinucleotide - reduced | cytosol | - | BC43_RS10520 or BC43_RS00485 | -
TDCABSHepp: Taurodeoxycholate hydrolysis by bile salt hydrolase (EC 3.5.1.24), periplasmatic | Water + Taurodeoxycholic acid → deoxycholic acid + Taurine | periplasm | - | - | -

Genes: BC43_RS10520, BC43_RS00485